De Novo Triacylglycerol Biosynthesis TG(i-20:0/i-20:0/i-17:0) (SMP0103952, PW104992)

Organism: Mus musculus
Category: Metabolic

Summary:
A triglyceride (TG, triacylglycerol, TAG, or triacylglyceride) is an ester derived from glycerol and three fatty acids. Triglycerides are the main constituents of body fat in humans and other animals, as well as vegetable fat. They are also present in the blood to enable the bidirectional transference of adipose fat and blood glucose from the liver, and are a major component of human skin oils (Wikipedia). De novo biosynthesis of triglycerides is also known as the phosphatidic acid pathway, and it is mainly associated with the liver and adipose tissue. All membrane-localized enzymes are coloured dark green in the image. First, dihydroxyacetone phosphate (or glycerone phosphate) from glycolysis is used by the cytosolic enzyme glycerol-3-phosphate dehydrogenase [NAD(+)] to synthesize sn-glycerol 3-phosphate. Second, the mitochondrial outer membrane enzyme glycerol-3-phosphate acyltransferase esterifies an acyl-group to the sn-1 position of sn-glycerol 3-phosphate to form 1-acyl-sn-glycerol 3-phosphate (lysophosphatidic acid or LPA). The next three steps are localized to the endoplasmic reticulum membrane. The enzyme 1-acyl-sn-glycerol-3-phosphate acyltransferase converts LPA into phosphatidic acid (1,2-diacyl-sn-glycerol 3-phosphate) by esterifying an acyl-group to the sn-2 position of the glycerol backbone. Next, magnesium-dependent phosphatidate phosphatase catalyzes the conversion of phosphatidic acid into diacylglycerol. Last, the enzyme diacylglycerol O-acyltransferase synthesizes triacylglycerol from diacylglycerol and a fatty acyl-CoA.

Proteins:
Diacylglycerol O-acyltransferase 1 (Dgat1, Q9Z2A7); Glycerol-3-phosphate acyltransferase 1, mitochondrial (Gpam, Q61586); Phosphatidate phosphatase LPIN1 (Lpin1, Q91ZP3); 1-acyl-sn-glycerol-3-phosphate acyltransferase beta (Agpat2, Q8K3K7); Glycerol-3-phosphate dehydrogenase [NAD(+)], cytoplasmic (Gpd1, P13707)

Metabolites:
Coenzyme A; DG(i-20:0/i-20:0/0:0); Dihydroxyacetone phosphate; Glycerol 3-phosphate; Hydrogen Ion; Isoeicosanoyl-CoA; Isoheptadecanoyl-CoA; LPA(i-20:0/0:0); NAD; NADH; PA(i-20:0/i-20:0); Phosphate; TG(i-20:0/i-20:0/i-17:0); Water

Reactions and transport:
1. NADH + Dihydroxyacetone phosphate + Hydrogen Ion => NAD + Glycerol 3-phosphate; catalysed by Glycerol-3-phosphate dehydrogenase [NAD(+)], cytoplasmic (Gpd1)
2. Isoeicosanoyl-CoA + Glycerol 3-phosphate => Coenzyme A + LPA(i-20:0/0:0); catalysed by Glycerol-3-phosphate acyltransferase 1, mitochondrial (Gpam)
3. Transport: LPA(i-20:0/0:0) [Mitochondrial Outer Membrane] => LPA(i-20:0/0:0) [Endoplasmic Reticulum Membrane]
4. LPA(i-20:0/0:0) + Isoeicosanoyl-CoA => Coenzyme A + PA(i-20:0/i-20:0); catalysed by 1-acyl-sn-glycerol-3-phosphate acyltransferase beta (Agpat2)
5. Water + PA(i-20:0/i-20:0) => DG(i-20:0/i-20:0/0:0) + Phosphate; catalysed by Phosphatidate phosphatase LPIN1 (Lpin1)
6. DG(i-20:0/i-20:0/0:0) + Isoheptadecanoyl-CoA => Coenzyme A + TG(i-20:0/i-20:0/i-17:0); catalysed by Diacylglycerol O-acyltransferase 1 (Dgat1)

Linked pathways:
Glycolysis via Dihydroxyacetone phosphate